One subsystem of RA12 (SystemsBioinformatics/pub-data), a genome-scale metabolic model of Pseudomonas putida KT2440: 25 reactions and 28 genes.

- L-Arogenate => H2O + CO2 + L-Phenylalanine in the system. L-arogenate hydro-lyase (decarboxylating; L-phenylalanine-forming) (EC 4.2.1.51, 4.2.1.91), encoded by PP_1769. Included by getKEGGModelFromOrganism (without HMMs)
- 2-Oxoglutarate + L-Phenylalanine <=> L-Glutamate + Phenylpyruvate in the system. L-Phenylalanine:2-oxoglutarate aminotransferase (EC 2.6.1.1, 2.6.1.5, 2.6.1.9, 2.6.1.57), encoded by PP_0967 or PP_1972 or PP_3590. Included by getKEGGModelFromOrganism (without HMMs)
- 2-Oxoglutarate + L-Tyrosine <=> L-Glutamate + 3-(4-Hydroxyphenyl)pyruvate in the system. L-tyrosine:2-oxoglutarate aminotransferase (EC 2.6.1.1, 2.6.1.5, 2.6.1.9, 2.6.1.57), encoded by PP_0967 or PP_1972 or PP_3590. Included by getKEGGModelFromOrganism (without HMMs)
- L-Glutamine + Chorismate <=> Pyruvate + L-Glutamate + Anthranilate in the system. Chorismate pyruvate-lyase (amino-accepting) (EC 4.1.3.27), encoded by PP_0417 or PP_0420. Included by getKEGGModelFromOrganism (without HMMs)
- Ammonia + Chorismate <=> H2O + Pyruvate + Anthranilate in the system. chorismate pyruvate-lyase (amino-accepting; anthranilate-forming) (EC 4.1.3.27), encoded by PP_0417 or PP_0420. Included by getKEGGModelFromOrganism (without HMMs)
- Diphosphate + N-(5-Phospho-D-ribosyl)anthranilate <=> Anthranilate + 5-Phospho-alpha-D-ribose 1-diphosphate in the system. N-(5-Phospho-D-ribosyl)anthranilate:pyrophosphate phosphoribosyl-transferase (EC 2.4.2.18), encoded by PP_0421. Included by getKEGGModelFromOrganism (without HMMs)
- NAD+ + Prephenate <=> NADH + CO2 + H+ + 3-(4-Hydroxyphenyl)pyruvate in the system. Prephenate:NAD+ oxidoreductase(decarboxylating) (EC 1.3.1.12), encoded by PP_1770. Included by getKEGGModelFromOrganism (without HMMs)
- Prephenate <=> H2O + CO2 + Phenylpyruvate in the system. prephenate hydro-lyase (decarboxylating; phenylpyruvate-forming) (EC 4.2.1.51, 4.2.1.91), encoded by PP_1769. Included by getKEGGModelFromOrganism (without HMMs)
- Oxygen + L-Phenylalanine + Tetrahydrobiopterin <=> H2O + L-Tyrosine + Dihydrobiopterin in the system. L-Phenylalanine,tetrahydrobiopterin:oxygen oxidoreductase (4-hydroxylating) (EC 1.14.16.1), encoded by PP_4490. Included by getKEGGModelFromOrganism (without HMMs)
- Oxaloacetate + L-Arogenate <=> L-Aspartate + Prephenate in the system. L-arogenate:2-oxoglutarate aminotransferase (EC 2.6.1.57, 2.6.1.78), encoded by PP_1972 or PP_3590. Included by getKEGGModelFromOrganism (without HMMs)
- Chorismate <=> Prephenate in the system. Chorismate pyruvatemutase (EC 5.4.99.5), encoded by PP_1769. Included by getKEGGModelFromOrganism (without HMMs)
- H2O + Phosphoenolpyruvate + D-Erythrose 4-phosphate <=> Orthophosphate + 2-Dehydro-3-deoxy-D-arabino-heptonate 7-phosphate in the system. Phosphoenolpyruvate:D-erythrose-4-phosphate C-(1-carboxyvinyl)transferase (phosphate hydrolysing, 2-carboxy-2-oxoethyl-forming) (EC 2.5.1.54), encoded by PP_1866 or PP_2324 or PP_3080. Included by getKEGGModelFromOrganism (without HMMs)
- 2-Dehydro-3-deoxy-D-arabino-heptonate 7-phosphate <=> Orthophosphate + 3-Dehydroquinate in the system. 2-Dehydro-3-deoxy-D-arabino-heptonate 7-phosphate phosphate-lyase (cyclyzing) (EC 4.2.3.4), encoded by PP_5078. Included by getKEGGModelFromOrganism (without HMMs)
- PQQ + Quinate <=> 3-Dehydroquinate + PQQH2 in the system. Quinate:pyrroloquinoline-quinone 3-oxidoreductase; (EC 1.1.5.8), encoded by PP_3569. Included by getKEGGModelFromOrganism (without HMMs)
- 3-Dehydroquinate <=> H2O + 3-Dehydroshikimate in the system. 3-Dehydroquinate hydro-lyase (EC 4.2.1.10), encoded by PP_0560 or PP_2407 or PP_3003. Included by getKEGGModelFromOrganism (without HMMs)
- NADP+ + Shikimate <=> NADPH + H+ + 3-Dehydroshikimate in the system. Shikimate:NADP+ 3-oxidoreductase (EC 1.1.1.25, 1.1.1.282), encoded by PP_0074 or PP_2406 or PP_2608 or PP_3002 or PP_3768. Included by getKEGGModelFromOrganism (without HMMs)
- PQQ + Shikimate <=> PQQH2 + 3-Dehydroshikimate in the system. Shikimate:pyrroloquinoline-quinone 3-oxidoreductase (EC 1.1.5.8), encoded by PP_3569. Included by getKEGGModelFromOrganism (without HMMs)
- ATP + Shikimate <=> ADP + Shikimate 3-phosphate in the system. ATP:shikimate 3-phosphotransferase (EC 2.7.1.71), encoded by PP_5079. Included by getKEGGModelFromOrganism (without HMMs)
- Phosphoenolpyruvate + Shikimate 3-phosphate <=> Orthophosphate + 5-O-(1-Carboxyvinyl)-3-phosphoshikimate in the system. Phosphoenolpyruvate:3-phosphoshikimate 5-O-(1-carboxyvinyl)-transferase (EC 2.5.1.19), encoded by PP_1770. Included by getKEGGModelFromOrganism (without HMMs)
- 5-O-(1-Carboxyvinyl)-3-phosphoshikimate <=> Orthophosphate + Chorismate in the system. 5-O-(1-Carboxyvinyl)-3-phosphoshikimate phosphate-lyase (chorismate-forming) (EC 4.2.3.5), encoded by PP_1830. Included by getKEGGModelFromOrganism (without HMMs)
- N-(5-Phospho-D-ribosyl)anthranilate <=> 1-(2-Carboxyphenylamino)-1-deoxy-D-ribulose 5-phosphate in the system. N-(5-Phospho-beta-D-ribosyl)anthranilate ketol-isomerase (EC 5.3.1.24), encoded by PP_1995. Included by getKEGGModelFromOrganism (without HMMs)
- 1-(2-Carboxyphenylamino)-1-deoxy-D-ribulose 5-phosphate <=> H2O + CO2 + Indoleglycerol phosphate in the system. 1-(2-Carboxyphenylamino)-1-deoxy-D-ribulose-5-phosphate carboxy-lyase(cyclizing) (EC 4.1.1.48), encoded by PP_0422. Included by getKEGGModelFromOrganism (without HMMs)
- Indoleglycerol phosphate <=> D-Glyceraldehyde 3-phosphate + Indole in the system. (1S,2R)-1-C-(indol-3-yl)glycerol 3-phosphate D-glyceraldehyde-3-phosphate-lyase (EC 4.1.2.8, 4.2.1.20), encoded by PP_0082 or PP_0083. Included by getKEGGModelFromOrganism (without HMMs)
- L-Serine + Indoleglycerol phosphate <=> H2O + L-Tryptophan + D-Glyceraldehyde 3-phosphate in the system. L-serine hydro-lyase [adding 1-C-(indol-3-yl)glycerol 3-phosphate; L-tryptophan and glyceraldehyde-3-phosphate-forming] (EC 4.2.1.20), encoded by PP_0082 or PP_0083. Included by getKEGGModelFromOrganism (without HMMs)
- L-Serine + Indole <=> H2O + L-Tryptophan in the system. L-serine hydro-lyase (adding indole; L-tryptophan-forming) (EC 4.2.1.20, 4.2.1.122), encoded by PP_0082 or PP_0083. Included by getKEGGModelFromOrganism (without HMMs)

Genes: PP_0082, PP_0083, PP_1769, PP_0967, PP_1972, PP_3590, PP_0417, PP_0420, PP_0421, PP_1830, PP_1770, PP_4490, PP_1866, PP_2324, PP_3080, PP_3569, PP_5079, PP_0074, PP_2406, PP_2608, PP_3002, PP_3768, PP_5078, PP_0560, PP_2407, PP_3003, PP_0422, PP_1995

Subsystem: Phenylalanine, tyrosine and tryptophan biosynthesis